Biosynthesis of secondary metabolites - Vibrio cholerae O1 El Tor FJ147 (part 2 of 3)
KEGG pathway vcf01110
Organism: Vibrio cholerae O1 El Tor FJ147 (Prokaryotes > Bacteria > other Gammaproteobacteria > Vibrio)
The steps and any description are KEGG's general ones. This genome's genes are matched to them by orthology.

## C5 isoprenoid biosynthesis, non-mevalonate pathway (module M00096, partly present)
1. D-Glyceraldehyde 3-phosphate + Pyruvate <=> 1-Deoxy-D-xylulose 5-phosphate. Pyruvate + D-Glyceraldehyde 3-phosphate <=> 1-Deoxy-D-xylulose 5-phosphate + CO2 (R05636, EC 2.2.1.7). Catalysed by 1-deoxy-D-xylulose-5-phosphate synthase: IR04_09800.
2. 1-Deoxy-D-xylulose 5-phosphate <=> 2-C-Methyl-D-erythritol 4-phosphate. 2-C-Methyl-D-erythritol 4-phosphate + NADP+ <=> 1-Deoxy-D-xylulose 5-phosphate + NADPH + H+ (R05688, EC 1.1.1.267). Catalysed by 1-deoxy-D-xylulose-5-phosphate reductoisomerase: IR04_16410.
3. 2-C-Methyl-D-erythritol 4-phosphate <=> 4-(Cytidine 5'-diphospho)-2-C-methyl-D-erythritol. 2-C-Methyl-D-erythritol 4-phosphate + CTP <=> 4-(Cytidine 5'-diphospho)-2-C-methyl-D-erythritol + Diphosphate (R05633, EC 2.7.7.60). Catalysed by 2-C-methyl-D-erythritol 4-phosphate cytidylyltransferase: IR04_07590.
4. 4-(Cytidine 5'-diphospho)-2-C-methyl-D-erythritol <=> 2-Phospho-4-(cytidine 5'-diphospho)-2-C-methyl-D-erythritol. 4-(Cytidine 5'-diphospho)-2-C-methyl-D-erythritol + ATP <=> 2-Phospho-4-(cytidine 5'-diphospho)-2-C-methyl-D-erythritol + ADP (R05634, EC 2.7.1.148). Catalysed by 4-diphosphocytidyl-2-C-methyl-D-erythritol kinase: IR04_15995.
5. 2-Phospho-4-(cytidine 5'-diphospho)-2-C-methyl-D-erythritol <=> 2-C-Methyl-D-erythritol 2,4-cyclodiphosphate. 2-Phospho-4-(cytidine 5'-diphospho)-2-C-methyl-D-erythritol <=> 2-C-Methyl-D-erythritol 2,4-cyclodiphosphate + CMP (R05637, EC 4.6.1.12). Catalysed by 2-C-methyl-D-erythritol 2,4-cyclodiphosphate synthase: ispF (IR04_07595).
6. 2-C-Methyl-D-erythritol 2,4-cyclodiphosphate <=> 1-Hydroxy-2-methyl-2-butenyl 4-diphosphate. 2-C-Methyl-D-erythritol 2,4-cyclodiphosphate + 2 Reduced ferredoxin <=> 1-Hydroxy-2-methyl-2-butenyl 4-diphosphate + H2O + 2 Oxidized ferredoxin (R08689, EC 1.17.7.1). Catalysed by (E)-4-hydroxy-3-methylbut-2-enyl-diphosphate synthase: IR04_09190. Alternatively: 1-Hydroxy-2-methyl-2-butenyl 4-diphosphate + H2O + Oxidized flavodoxin <=> 2-C-Methyl-D-erythritol 2,4-cyclodiphosphate + Reduced flavodoxin (R10859, EC 1.17.7.3). Catalysed by (E)-4-hydroxy-3-methylbut-2-enyl-diphosphate synthase: IR04_09190.
7. 1-Hydroxy-2-methyl-2-butenyl 4-diphosphate <=> Isopentenyl diphosphate. 1-Hydroxy-2-methyl-2-butenyl 4-diphosphate + 2 Reduced ferredoxin + 2 H+ <=> Isopentenyl diphosphate + 2 Oxidized ferredoxin + H2O (R05884, EC 1.17.7.4). Catalysed by 4-hydroxy-3-methylbut-2-en-1-yl diphosphate reductase: ispH (IR04_08845).
8. Isopentenyl diphosphate <=> Dimethylallyl diphosphate. Reaction R01123. No gene is listed for this step.

## Lysine biosynthesis, DAP aminotransferase pathway, aspartate => lysine (module M00527, partly present)
1. L-Aspartate <=> 4-Phospho-L-aspartate. Reaction R00480 (IR04_03585, IR04_06925, IR04_07675, thrA, metL), as in step 1 of module M00018.
2. 4-Phospho-L-aspartate <=> L-Aspartate 4-semialdehyde. Reaction R02291 (IR04_15315, IR04_15665), as in step 2 of module M00018.
3. L-Aspartate 4-semialdehyde <=> (2S,4S)-4-Hydroxy-2,3,4,5-tetrahydrodipicolinate. L-Aspartate 4-semialdehyde + Pyruvate <=> (2S,4S)-4-Hydroxy-2,3,4,5-tetrahydrodipicolinate + H2O (R10147, EC 4.3.3.7). Catalysed by 4-hydroxy-tetrahydrodipicolinate synthase: IR04_15890.
4. (2S,4S)-4-Hydroxy-2,3,4,5-tetrahydrodipicolinate <=> 2,3,4,5-Tetrahydrodipicolinate. 2,3,4,5-Tetrahydrodipicolinate + NAD+ + H2O <=> (2S,4S)-4-Hydroxy-2,3,4,5-tetrahydrodipicolinate + NADH + H+ (R04198, EC 1.17.1.8). Catalysed by 4-hydroxy-tetrahydrodipicolinate reductase: IR04_17050. Alternatively: 2,3,4,5-Tetrahydrodipicolinate + NADP+ + H2O <=> (2S,4S)-4-Hydroxy-2,3,4,5-tetrahydrodipicolinate + NADPH + H+ (R04199, EC 1.17.1.8). Catalysed by 4-hydroxy-tetrahydrodipicolinate reductase: IR04_17050.
5. 2,3,4,5-Tetrahydrodipicolinate <=> LL-2,6-Diaminoheptanedioate. Reaction R07613. No gene is listed for this step.
6. LL-2,6-Diaminoheptanedioate <=> meso-2,6-Diaminoheptanedioate (R02735, EC 5.1.1.7). Catalysed by diaminopimelate epimerase: dapF (IR04_05535).
7. meso-2,6-Diaminoheptanedioate <=> L-Lysine. meso-2,6-Diaminoheptanedioate <=> L-Lysine + CO2 (R00451, EC 4.1.1.20). Catalysed by diaminopimelate decarboxylase: IR04_05530.

## Siroheme biosynthesis, glutamyl-tRNA => siroheme (module M00846, partly present)
1. L-Glutamyl-tRNA(Glu) <=> (S)-4-Amino-5-oxopentanoate. Reaction R04109 (hemA), as in step 2 of module M00121.
2. (S)-4-Amino-5-oxopentanoate <=> 5-Aminolevulinate. Reaction R02272 (IR04_08070), as in step 3 of module M00121.
3. 5-Aminolevulinate <=> Porphobilinogen. Reaction R00036 (IR04_05445), as in step 4 of module M00121.
4. Porphobilinogen <=> Hydroxymethylbilane. Reaction R00084 (hemC), as in step 5 of module M00121.
5. Hydroxymethylbilane <=> Uroporphyrinogen III. Reaction R03165 (IR04_05500), as in step 6 of module M00121.
6. Uroporphyrinogen III <=> Precorrin 2. 2 S-Adenosyl-L-methionine + Uroporphyrinogen III <=> 2 S-Adenosyl-L-homocysteine + Precorrin 2 (R03194, EC 2.1.1.107). Catalysed by uroporphyrin-III C-methyltransferase: IR04_17890; uroporphyrin-III C-methyltransferase: IR04_05495.
7. Precorrin 2 <=> Sirohydrochlorin. Precorrin 2 + NAD+ <=> Sirohydrochlorin + NADH + H+ (R03947, EC 1.3.1.76). Catalysed by precorrin-2 dehydrogenase: IR04_12085.
8. Sirohydrochlorin <=> Siroheme. Reaction R02864. No gene is listed for this step.

## Pantothenate biosynthesis, valine/L-aspartate => pantothenate (module M00119, partly present)
1. L-Valine <=> 3-Methyl-2-oxobutanoic acid. Reaction R01214 (IR04_05060), as in step 5 of module M00019.
2. 3-Methyl-2-oxobutanoic acid <=> 2-Dehydropantoate. 5,10-Methylenetetrahydrofolate + 3-Methyl-2-oxobutanoic acid + H2O <=> Tetrahydrofolate + 2-Dehydropantoate (R01226, EC 2.1.2.11). Catalysed by 3-methyl-2-oxobutanoate hydroxymethyltransferase: IR04_07920.
3. 2-Dehydropantoate <=> (R)-Pantoate. (R)-Pantoate + NADP+ <=> 2-Dehydropantoate + NADPH + H+ (R02472, EC 1.1.1.169). Catalysed by 2-dehydropantoate 2-reductase: IR04_16670.
4. New starting compound: L-Aspartate <=> beta-Alanine. L-Aspartate <=> beta-Alanine + CO2 (R00489, EC 4.1.1.11). Catalysed by aspartate 1-decarboxylase: IR04_11070.
5. (R)-Pantoate + beta-Alanine <=> Pantothenate. ATP + (R)-Pantoate + beta-Alanine <=> AMP + Diphosphate + Pantothenate (R02473, EC 6.3.2.1). Catalysed by pantoate--beta-alanine ligase: panC (IR04_07915).

## Ornithine-ammonia cycle (module M00978, partly present)
1. Ammonia <=> L-Glutamine. ATP + L-Glutamate + Ammonia <=> ADP + Orthophosphate + L-Glutamine (R00253, EC 6.3.1.2). Catalysed by glutamine synthetase: glnA (IR04_18775).
2. L-Glutamine <=> Carbamoyl phosphate. 2 ATP + L-Glutamine + HCO3- + H2O <=> 2 ADP + Orthophosphate + L-Glutamate + Carbamoyl phosphate (R00575, EC 6.3.5.5). Catalysed by carbamoyl-phosphate synthase large subunit: carB (IR04_17035); carbamoyl-phosphate synthase small subunit: IR04_17040.
3. Carbamoyl phosphate <=> L-Citrulline. Carbamoyl phosphate + L-Ornithine <=> Orthophosphate + L-Citrulline (R01398, EC 2.1.3.3). Catalysed by ornithine carbamoyltransferase: IR04_17650.
4. L-Citrulline <=> N-(L-Arginino)succinate. ATP + L-Citrulline + L-Aspartate <=> AMP + Diphosphate + N-(L-Arginino)succinate (R01954, EC 6.3.4.5). Catalysed by argininosuccinate synthase: IR04_18285.
5. N-(L-Arginino)succinate <=> L-Arginine. N-(L-Arginino)succinate <=> Fumarate + L-Arginine (R01086, EC 4.3.2.1). Catalysed by argininosuccinate lyase: IR04_18280.
6. L-Arginine <=> CO2 + Ammonia. Reaction R13308. No gene is listed for this step.

## Trehalose biosynthesis, D-glucose-1P => trehalose (module M00565, partly present)
1. D-Glucose 1-phosphate <=> ADP-glucose. ATP + D-Glucose 1-phosphate <=> Diphosphate + ADP-glucose (R00948, EC 2.7.7.27). Catalysed by glucose-1-phosphate adenylyltransferase: glgC (IR04_02995), glgC (IR04_13850).
2. ADP-glucose <=> Amylose. ADP-glucose + Amylose <=> ADP + Amylose (R02421, EC 2.4.1.21). Catalysed by starch synthase: IR04_13845.
3. Amylose <=> Starch (R02110, EC 2.4.1.18). Catalysed by 1,4-alpha-glucan branching enzyme: IR04_00060.
4. Starch <=> Maltodextrin. Starch + n H2O <=> (n+1) Maltodextrin (R11261, EC 3.2.1.68). Catalysed by isoamylase: IR04_04530.
5. Maltodextrin <=> 1-alpha-D-[(1->4)-alpha-D-Glucosyl](n-1)-alpha-D-glucopyranoside. Reaction R01824. No gene is listed for this step.
6. 1-alpha-D-[(1->4)-alpha-D-Glucosyl](n-1)-alpha-D-glucopyranoside <=> alpha,alpha-Trehalose. Reaction R11256. No gene is listed for this step.

## C10-C20 isoprenoid biosynthesis, bacteria (module M00364, partly present)
1. Dimethylallyl diphosphate + Isopentenyl diphosphate <=> Geranyl diphosphate. Dimethylallyl diphosphate + Isopentenyl diphosphate <=> Diphosphate + Geranyl diphosphate (R01658, EC 2.5.1.1). Catalysed by farnesyl diphosphate synthase: IR04_09805.
2. Geranyl diphosphate + Isopentenyl diphosphate <=> trans,trans-Farnesyl diphosphate. Geranyl diphosphate + Isopentenyl diphosphate <=> Diphosphate + trans,trans-Farnesyl diphosphate (R02003, EC 2.5.1.10). Catalysed by farnesyl diphosphate synthase: IR04_09805.
3. trans,trans-Farnesyl diphosphate + Isopentenyl diphosphate <=> Geranylgeranyl diphosphate. Reaction R02061. No gene is listed for this step.

## Further reactions
- 3-Oxo-OPC8-CoA <=> OPC6-CoA. OPC6-CoA + Acetyl-CoA <=> CoA + 3-Oxo-OPC8-CoA (R07891, EC 2.3.1.16). Catalysed by acetyl-CoA acyltransferase: IR04_10570, fadA (IR04_18890).
- 3-Oxo-OPC6-CoA <=> OPC4-CoA. OPC4-CoA + Acetyl-CoA <=> CoA + 3-Oxo-OPC6-CoA (R07895, EC 2.3.1.16). Catalysed by acetyl-CoA acyltransferase: IR04_10570, fadA.
- 3-Oxo-OPC4-CoA <=> (+)-7-Isojasmonic acid CoA. (+)-7-Isojasmonic acid CoA + Acetyl-CoA <=> CoA + 3-Oxo-OPC4-CoA (R07899, EC 2.3.1.16). Catalysed by acetyl-CoA acyltransferase: IR04_10570, fadA.
- Acetyl-CoA <=> Acetoacetyl-CoA. 2 Acetyl-CoA <=> CoA + Acetoacetyl-CoA (R00238, EC 2.3.1.16, 2.3.1.9). Catalysed by acetyl-CoA C-acetyltransferase: IR04_02960; acetyl-CoA acyltransferase: IR04_10570, fadA.
- (S)-3-Hydroxy-3-methylglutaryl-CoA <=> (R)-Mevalonate. (R)-Mevalonate + CoA + 2 NADP+ <=> (S)-3-Hydroxy-3-methylglutaryl-CoA + 2 NADPH + 2 H+ (R02082, EC 1.1.1.34). Catalysed by hydroxymethylglutaryl-CoA reductase (NADPH): IR04_03105.
- trans-Anhydromevalonate 5-phosphate <=> Isopentenyl phosphate. trans-Anhydromevalonate 5-phosphate <=> Isopentenyl phosphate + CO2 (R12895, EC 4.1.1.126). Catalysed by flavin prenyltransferase: IR04_17800.
- 2-Phosphoglycolate <=> Glycolate. 2-Phosphoglycolate + H2O <=> Glycolate + Orthophosphate (R01334, EC 3.1.3.18). Catalysed by phosphoglycolate phosphatase: IR04_18200.
- Glyoxylate + L-Glutamate <=> 2-Oxoglutarate + Glycine. Glycine + 2-Oxoglutarate <=> Glyoxylate + L-Glutamate (R00372, EC 2.6.1.44). Catalysed by alanine-glyoxylate transaminase / serine-glyoxylate transaminase / serine-pyruvate transaminase: IR04_06930.
- Glycine <=> L-Serine. 5,10-Methylenetetrahydrofolate + Glycine + H2O <=> Tetrahydrofolate + L-Serine (R00945, EC 2.1.2.1). Catalysed by glycine hydroxymethyltransferase: glyA (IR04_01245), glyA (IR04_10060).
- L-Serine + Glyoxylate <=> Hydroxypyruvate + Glycine (R00588, EC 2.6.1.45). Catalysed by alanine-glyoxylate transaminase / serine-glyoxylate transaminase / serine-pyruvate transaminase: IR04_06930.
- Hydroxypyruvate <=> D-Glycerate. D-Glycerate + NAD+ <=> Hydroxypyruvate + NADH + H+ (R01388, EC 1.1.1.29). Catalysed by glycerate dehydrogenase: IR04_17625.
- Glycine <=> Ammonia. Glycine + Tetrahydrofolate + NAD+ <=> 5,10-Methylenetetrahydrofolate + Ammonia + CO2 + NADH + H+ (R01221, EC 1.4.1.27). Catalysed by glycine cleavage system P protein (glycine dehydrogenase): IR04_01235; dihydrolipoyl dehydrogenase: IR04_17140, IR04_18270; glycine cleavage system T protein (aminomethyltransferase): gcvT (IR04_01255); glycine cleavage system H protein: IR04_01240.
- D-Fructose 6-phosphate <=> D-Mannose 6-phosphate. D-Mannose 6-phosphate <=> D-Fructose 6-phosphate (R00772, EC 5.3.1.8). Catalysed by mannose-6-phosphate isomerase: IR04_06250, IR04_14310; mannose-1-phosphate guanylyltransferase / mannose-6-phosphate isomerase: cpsB (IR04_06130).
- D-Mannose 6-phosphate <=> D-Mannose 1-phosphate (R01818, EC 5.4.2.8). Catalysed by phosphomannomutase: IR04_04590, IR04_06135.
- D-Mannose 1-phosphate <=> GDP-mannose. GTP + D-Mannose 1-phosphate <=> Diphosphate + GDP-mannose (R00885, EC 2.7.7.13). Catalysed by mannose-1-phosphate guanylyltransferase: cpsB.
- Anthraniloyl-CoA <=> 2-Methylquinolin-4-ol. Anthraniloyl-CoA + 2 Malonyl-CoA <=> 2-Methylquinolin-4-ol + 3 CO2 + 3 CoA (R12049, EC 2.3.1.-). Catalysed by acyl carrier protein: IR04_06165, IR04_15240.
- Indoleglycerol phosphate <=> Indole. Indoleglycerol phosphate <=> Indole + D-Glyceraldehyde 3-phosphate (R02340, EC 4.2.1.20). Catalysed by tryptophan synthase alpha chain: IR04_11165; tryptophan synthase beta chain: IR04_11170.
- L-Methionine <=> S-Adenosyl-L-methionine. Orthophosphate + Diphosphate + S-Adenosyl-L-methionine <=> ATP + L-Methionine + H2O (R00177, EC 2.5.1.6). Catalysed by S-adenosylmethionine synthetase: IR04_07375.
- Prephenate <=> L-Arogenate. Oxaloacetate + L-Arogenate <=> L-Aspartate + Prephenate (R01731, EC 2.6.1.57). Catalysed by aromatic-amino-acid transaminase: IR04_11760.
- L-Arogenate <=> L-Phenylalanine. L-Arogenate <=> L-Phenylalanine + H2O + CO2 (R00691, EC 4.2.1.51). Catalysed by chorismate mutase / prephenate dehydratase: pheA.
- L-Lysine <=> Cadaverine. L-Lysine <=> Cadaverine + CO2 (R00462, EC 4.1.1.18). Catalysed by lysine decarboxylase: IR04_06305.
- L-Glutamate + L-Cysteine => gamma-L-Glutamyl-L-cysteine. ATP + L-Glutamate + L-Cysteine <=> ADP + Orthophosphate + gamma-L-Glutamyl-L-cysteine (R00894, EC 6.3.2.2). Catalysed by glutamate---cysteine ligase: IR04_07760.
- trans,trans-Farnesyl diphosphate <=> di-trans,poly-cis-Undecaprenyl diphosphate. trans,trans-Farnesyl diphosphate + 8 Isopentenyl diphosphate <=> di-trans,poly-cis-Undecaprenyl diphosphate + 8 Diphosphate (R06447, EC 2.5.1.31). Catalysed by undecaprenyl diphosphate synthase: IR04_16420.
- trans,trans-Farnesyl diphosphate <=> all-trans-Octaprenyl diphosphate. trans,trans-Farnesyl diphosphate + 5 Isopentenyl diphosphate <=> all-trans-Octaprenyl diphosphate + 5 Diphosphate (R09248, EC 2.5.1.90). Catalysed by octaprenyl-diphosphate synthase: IR04_07145.
- Acyl-carrier protein + Malonyl-CoA <=> Malonyl-[acyl-carrier protein]. Malonyl-CoA + Acyl-carrier protein <=> CoA + Malonyl-[acyl-carrier protein] (R01626, EC 2.3.1.39). Catalysed by [acyl-carrier-protein] S-malonyltransferase: IR04_15250.
- Acetyl-CoA <=> Malonyl-CoA. ATP + Acetyl-CoA + HCO3- <=> ADP + Orthophosphate + Malonyl-CoA (R00742, EC 6.4.1.2). Catalysed by acetyl-CoA carboxylase, biotin carboxylase subunit: IR04_06370; acetyl-CoA carboxylase carboxyl transferase subunit alpha: IR04_16360; acetyl-CoA carboxylase carboxyl transferase subunit beta: IR04_10330; acetyl-CoA carboxylase biotin carboxyl carrier protein: IR04_06375.
- Acetate <=> Acetyl-CoA. ATP + Acetate + CoA <=> AMP + Diphosphate + Acetyl-CoA (R00235, EC 6.2.1.1). Catalysed by acetyl-CoA synthetase: IR04_06385.
- Propanoyl-CoA + Acetyl-CoA <=> 2-Methylacetoacetyl-CoA. Propanoyl-CoA + Acetyl-CoA <=> CoA + 2-Methylacetoacetyl-CoA (R00927, EC 2.3.1.16). Catalysed by acetyl-CoA acyltransferase: IR04_10570, fadA.
- Acetaldehyde <=> Acetate. Acetaldehyde + NADP+ + H2O <=> Acetate + NADPH + H+ (R00711, EC 1.2.1.-). Catalysed by aldehyde dehydrogenase: IR04_09475, IR04_14270.
- Malonyl-CoA <=> Dodecanoyl-[acyl-carrier protein]. Malonyl-CoA + Acetyl-CoA <=> Dodecanoyl-[acyl-carrier protein] (R11671). Catalysed by 3-oxoacyl-[acyl-carrier protein] reductase: fabG (IR04_15245); [acyl-carrier-protein] S-malonyltransferase: IR04_15250.
- L-Aspartate <=> Oxaloacetate. L-Aspartate + 2-Oxoglutarate <=> Oxaloacetate + L-Glutamate (R00355, EC 2.6.1.1). Catalysed by aspartate aminotransferase: IR04_02125.
- Oxaloacetate <=> Phosphoenolpyruvate. ATP + Oxaloacetate <=> ADP + Phosphoenolpyruvate + CO2 (R00341, EC 4.1.1.49). Catalysed by phosphoenolpyruvate carboxykinase (ATP): IR04_18735.
- Pyruvate <=> Phosphoenolpyruvate. ATP + Pyruvate + H2O <=> AMP + Phosphoenolpyruvate + Orthophosphate (R00199, EC 2.7.9.2). Catalysed by pyruvate, water dikinase: IR04_04345.
- Pyruvate <=> Phosphoenolpyruvate. ATP + Pyruvate <=> ADP + Phosphoenolpyruvate (R00200, EC 2.7.1.40). Catalysed by pyruvate kinase: IR04_03035, IR04_07445, IR04_15175.
- Pyruvate <=> Acetyl-CoA. Pyruvate + CoA + NAD+ <=> Acetyl-CoA + CO2 + NADH + H+ (R00209, EC 1.2.1.104). Catalysed by pyruvate dehydrogenase E1 component: aceE (IR04_17150); dihydrolipoyl dehydrogenase: IR04_17140, IR04_18270; pyruvate dehydrogenase E2 component (dihydrolipoyllysine-residue acetyltransferase): aceF (IR04_17145).
- Pyruvate <=> Acetyl-CoA. 2 Reduced ferredoxin + Acetyl-CoA + CO2 + 2 H+ <=> 2 Oxidized ferredoxin + Pyruvate + CoA (R01196, EC 1.2.7.1). Catalysed by pyruvate-ferredoxin/flavodoxin oxidoreductase: IR04_02205.
- 4-Coumarate <=> 4-Hydroxystyrene. 4-Coumarate <=> 4-Hydroxystyrene + CO2 (R02952, EC 4.1.1.102). Catalysed by flavin prenyltransferase: IR04_17800.
- L-Tyrosine <=> 3-(4-Hydroxyphenyl)pyruvate. L-Tyrosine + 2-Oxoglutarate <=> 3-(4-Hydroxyphenyl)pyruvate + L-Glutamate (R00734, EC 2.6.1.1, 2.6.1.57, 2.6.1.9). Catalysed by aspartate aminotransferase: IR04_02125; histidinol-phosphate aminotransferase: IR04_10995; aromatic-amino-acid transaminase: IR04_11760.
- Dimethylallyl diphosphate <=> tRNA containing 6-isopentenyladenosine. Dimethylallyl diphosphate + tRNA adenine <=> Diphosphate + tRNA containing 6-isopentenyladenosine (R01122, EC 2.5.1.75). Catalysed by tRNA dimethylallyltransferase: IR04_06695.
- Dimethylallyl diphosphate <=> 1-Hydroxy-2-methyl-2-butenyl 4-diphosphate. Dimethylallyl diphosphate + 2 Oxidized ferredoxin + H2O <=> 1-Hydroxy-2-methyl-2-butenyl 4-diphosphate + 2 Reduced ferredoxin + 2 H+ (R08210, EC 1.17.7.4). Catalysed by 4-hydroxy-3-methylbut-2-en-1-yl diphosphate reductase: ispH.
- Menaquinone <=> Menaquinol. Menaquinone + H+ + NADH <=> Menaquinol + NAD+ (R02964, EC 1.6.5.2). Catalysed by NAD(P)H dehydrogenase (quinone): IR04_15930.
- Isochorismate <=> (2S,3S)-2,3-Dihydro-2,3-dihydroxybenzoate. Isochorismate + H2O <=> (2S,3S)-2,3-Dihydro-2,3-dihydroxybenzoate + Pyruvate (R03037, EC 3.3.2.1). Catalysed by bifunctional isochorismate lyase / aryl carrier protein: IR04_09255.
- (2S,3S)-2,3-Dihydro-2,3-dihydroxybenzoate <=> 2,3-Dihydroxybenzoate. (2S,3S)-2,3-Dihydro-2,3-dihydroxybenzoate + NAD+ <=> 2,3-Dihydroxybenzoate + NADH + H+ (R01505, EC 1.3.1.28). Catalysed by 2,3-dihydro-2,3-dihydroxybenzoate dehydrogenase: IR04_09270.
- 2,3-Dihydroxybenzoate <=> Enterochelin. 6 ATP + 3 2,3-Dihydroxybenzoate + 3 L-Serine <=> Enterochelin + 6 AMP + 6 Diphosphate (R07644, EC 6.3.2.14). Catalysed by bifunctional isochorismate lyase / aryl carrier protein: IR04_09255; enterobactin synthetase component D / holo-[acyl-carrier protein] synthase: IR04_09300; 2,3-dihydroxybenzoate---[aryl-carrier protein] ligase: entE (IR04_09260); L-serine---[L-seryl-carrier protein] ligase: IR04_13110.
- Phylloquinol <=> Phylloquinone. Phylloquinone + NADH + H+ <=> Phylloquinol + NAD+ (R03816, EC 1.6.5.2). Catalysed by NAD(P)H dehydrogenase (quinone): IR04_15930.
- Diacetyl <=> (S)-Acetoin. Diacetyl + NADH + H+ <=> (S)-Acetoin + NAD+ (R09078, EC 1.1.1.304). Catalysed by meso-butanediol dehydrogenase / (S,S)-butanediol dehydrogenase / diacetyl reductase: IR04_13165.
- L-Valine <=> 3-Methyl-2-oxobutanoic acid. L-Valine + Pyruvate <=> 3-Methyl-2-oxobutanoic acid + L-Alanine (R01215, EC 2.6.1.66). Catalysed by valine--pyruvate aminotransferase: avtA (IR04_05010); alanine-synthesizing transaminase: IR04_15030.
- 2-Oxoglutarate <=> Succinyl-CoA. 2-Oxoglutarate + CoA + NAD+ <=> Succinyl-CoA + CO2 + NADH + H+ (R08549, EC 1.2.1.105). Catalysed by 2-oxoglutarate dehydrogenase E1 component: IR04_15570; dihydrolipoyl dehydrogenase: IR04_17140, IR04_18270; 2-oxoglutarate dehydrogenase E2 component (dihydrolipoamide succinyltransferase): IR04_15565.
- L-Glutamate <=> 2-Oxoglutarate. 2 L-Glutamate + NADP+ <=> L-Glutamine + 2-Oxoglutarate + NADPH + H+ (R00114, EC 1.4.1.13). Catalysed by glutamate synthase (NADPH) large chain: IR04_16955, gltB (IR04_16965); glutamate synthase (NADPH) small chain: gltD (IR04_16960), IR04_16970.
- L-Glutamate <=> L-Glutamyl 5-phosphate. ATP + L-Glutamate <=> ADP + L-Glutamyl 5-phosphate (R00239, EC 2.7.2.11). Catalysed by glutamate 5-kinase: IR04_16505.
- L-Glutamate <=> N-Acetyl-L-glutamate. Acetyl-CoA + L-Glutamate <=> CoA + N-Acetyl-L-glutamate (R00259, EC 2.3.1.1). Catalysed by amino-acid N-acetyltransferase: IR04_16705; N-acetylglutamate synthase: IR04_01915.
- N-Acetyl-L-glutamate <=> N-Acetyl-L-glutamate 5-phosphate. ATP + N-Acetyl-L-glutamate <=> ADP + N-Acetyl-L-glutamate 5-phosphate (R02649, EC 2.7.2.8). Catalysed by acetylglutamate kinase: IR04_18290.
- L-Glutamate + L-Aspartate 4-semialdehyde <=> 2-Oxoglutarate + L-2,4-Diaminobutanoate (R06977, EC 2.6.1.76). Catalysed by diaminobutyrate-2-oxoglutarate transaminase: IR04_03595, IR04_13350.
- Uroporphyrinogen I <=> Coproporphyrinogen I. Uroporphyrinogen I <=> Coproporphyrinogen I + 4 CO2 (R04972, EC 4.1.1.37). Catalysed by uroporphyrinogen decarboxylase: hemE.
- Heme <=> Biliverdin-IX-delta. Heme + 3 Reduced acceptor + 3 Oxygen <=> Biliverdin-IX-delta + CO + Fe2+ + 3 Acceptor + 3 H2O (R11816, EC 1.14.99.58). Catalysed by heme oxygenase (biliverdin-IX-beta and delta-forming): IR04_03975.
- 3-Phospho-D-glycerate <=> 3-Phospho-D-glyceroyl phosphate. ATP + 3-Phospho-D-glycerate <=> ADP + 3-Phospho-D-glyceroyl phosphate (R01512, EC 2.7.2.3). Catalysed by phosphoglycerate kinase: IR04_07405.
- 3-Phospho-D-glycerate <=> 3-Phosphonooxypyruvate. 3-Phospho-D-glycerate + NAD+ <=> 3-Phosphonooxypyruvate + NADH + H+ (R01513, EC 1.1.1.95). Catalysed by D-3-phosphoglycerate dehydrogenase / 2-oxoglutarate reductase: IR04_02680, IR04_17485.
- L-Serine <=> Pyruvate. L-Serine <=> Pyruvate + Ammonia (R00220, EC 4.3.1.17, 4.3.1.19). Catalysed by L-serine dehydratase: IR04_02850, IR04_11795; threonine dehydratase: IR04_05050.
- L-Serine <=> O-Phospho-L-serine. O-Phospho-L-serine + H2O <=> L-Serine + Orthophosphate (R00582, EC 3.1.3.3). Catalysed by phosphoserine phosphatase: IR04_16830.
- O-Phospho-L-serine <=> 3-Phosphonooxypyruvate. O-Phospho-L-serine + 2-Oxoglutarate <=> 3-Phosphonooxypyruvate + L-Glutamate (R04173, EC 2.6.1.52). Catalysed by phosphoserine aminotransferase: IR04_11115.
- L-Cystathionine <=> L-Homocysteine. L-Cystathionine + H2O <=> L-Homocysteine + Ammonia + Pyruvate (R01286, EC 4.4.1.13). Catalysed by cysteine-S-conjugate beta-lyase: IR04_13575.
- L-Homocysteine <=> L-Methionine. 5-Methyltetrahydrofolate + L-Homocysteine <=> Tetrahydrofolate + L-Methionine (R00946, EC 2.1.1.13). Catalysed by 5-methyltetrahydrofolate--homocysteine methyltransferase: IR04_06920.
- 2-(2'-Methylthio)ethylmalic acid <=> 3-(2'-Methylthio)ethylmalic acid (R08620, EC 4.2.1.170). Catalysed by 3-isopropylmalate/(R)-2-methylmalate dehydratase large subunit: IR04_17535.
- 2-Oxo-5-methylthiopentanoic acid <=> Homomethionine. 2-Oxo-5-methylthiopentanoic acid + L-Amino acid <=> Homomethionine + 2-Oxo acid (R08622, EC 2.6.1.-). Catalysed by branched-chain amino acid aminotransferase: IR04_05060.
- L-Homocysteine <=> L-Methionine. 5-Methyltetrahydropteroyltri-L-glutamate + L-Homocysteine <=> Tetrahydropteroyltri-L-glutamate + L-Methionine (R04405, EC 2.1.1.14). Catalysed by 5-methyltetrahydropteroyltriglutamate--homocysteine methyltransferase: IR04_13740.
- D-Glycerate <=> 2-Phospho-D-glycerate. D-Glycerate + ATP <=> 2-Phospho-D-glycerate + ADP (R08572, EC 2.7.1.165). Catalysed by glycerate 2-kinase: IR04_03955.
- 2-Phospho-D-glycerate <=> Phosphoenolpyruvate. 2-Phospho-D-glycerate <=> Phosphoenolpyruvate + H2O (R00658, EC 4.2.1.11). Catalysed by enolase 1/2/3: eno (IR04_17325).
- 2-Phospho-D-glycerate <=> 3-Phospho-D-glycerate (R01518, EC 5.4.2.12). Catalysed by 2,3-bisphosphoglycerate-independent phosphoglycerate mutase: IR04_06600.
- Ammonia <=> L-Glutamine. L-Glutamine + H2O <=> L-Glutamate + Ammonia (R00256, EC 3.5.1.2, 6.3.5.5). Catalysed by glutaminase: IR04_07285; carbamoyl-phosphate synthase large subunit: carB; carbamoyl-phosphate synthase small subunit: IR04_17040.
- L-Proline <=> (S)-1-Pyrroline-5-carboxylate. L-Proline + NAD+ <=> (S)-1-Pyrroline-5-carboxylate + NADH + H+ (R01248, EC 1.5.1.2). Catalysed by pyrroline-5-carboxylate reductase: IR04_07315.
- L-Proline <=> (S)-1-Pyrroline-5-carboxylate. L-Proline + NADP+ <=> (S)-1-Pyrroline-5-carboxylate + NADPH + H+ (R01251, EC 1.5.1.2). Catalysed by pyrroline-5-carboxylate reductase: IR04_07315.
- L-Proline <=> (S)-1-Pyrroline-5-carboxylate. L-Proline + Quinone <=> (S)-1-Pyrroline-5-carboxylate + Hydroquinone (R01253, EC 1.5.5.2). Catalysed by RHH-type transcriptional regulator, proline utilization regulon repressor / proline dehydrogenase / delta 1-pyrroline-5-carboxylate dehydrogenase: IR04_04735.
- ATP + Glycerol <=> ADP + sn-Glycerol 3-phosphate (R00847, EC 2.7.1.30). Catalysed by glycerol kinase: glpK (IR04_03215).
